KBase model GCF_001444405.1: Inorganic Ion Transport and Metabolism
Organism: Pseudoalteromonas phenolica
3 reactions and 5 genes.
The model file names no subsystems; reactions are grouped by the subsystem or pathway that their identifiers have in BiGG, VMH, KEGG or MetaCyc, so a group may be only a fragment of its pathway.

reaction | equation | compartment | EC | gene rule | PMID
rxn05145_c0: phosphate-transporting ATPase | H2O [cytosol] + ATP [cytosol] + Phosphate [extracellular space] <-> ADP [cytosol] + 2 Phosphate [cytosol] + H+ [cytosol] | several | 3.6.3.27, 3.A.1.7.-, 7.3.2.1 | PP2015_RS02490 and PP2015_RS02480 and PP2015_RS02780 and PP2015_RS02485 | -
rxn05153_c0: sulfate-transporting ATPase | H2O [cytosol] + ATP [cytosol] + Sulfate [extracellular space] -> ADP [cytosol] + Phosphate [cytosol] + Sulfate [cytosol] + H+ [cytosol] | several | 3.6.3.25 | PP2015_RS13365 | -
rxn05195_c0: ATP phosphohydrolase (ferric-ion-transporting) | H2O [cytosol] + ATP [cytosol] + fe3 [extracellular space] -> ADP [cytosol] + Phosphate [cytosol] + H+ [cytosol] + fe3 [cytosol] | several | 3.6.3.30, 7.2.2.e | - | -

Genes: PP2015_RS02490, PP2015_RS02480, PP2015_RS02780, PP2015_RS02485, PP2015_RS13365